Peptidoglycan biosynthesis in [Clostridium] sp. 2789STDY5834924 (metagenomic species pangenome msp_0906)
Subsystem of Gut microbiome atlas model msp_0906, a genome-scale metabolic model of [Clostridium] sp. 2789STDY5834924 (metagenomic species pangenome msp_0906). It holds 9 reactions.
The model file names no subsystems; reactions are grouped by the subsystem or pathway that their identifiers have in BiGG, VMH, KEGG or MetaCyc, so a group may be only a fragment of its pathway.

1. UDP-N-acetylmuramoyl-L-alanyl-D-glutamyl-L-lysine:alanyl-D-alanine (rxn03140), EC 6.3.2.10
   ATP + Ala-Ala + UDP-N-acetylmuramoyl-L-alanyl-D-glutamyl-L-lysine => ADP + Phosphate + H+ + UDP-N-acetylmuramoyl-L-alanyl-D-glutamyl-L-lysyl-D-alanyl-D-alanine  (cytosol)

2. UDP-N-acetylmuramoyl-L-alanyl-D-glutamyl-L-lysine:alanyl-D-alanine (rxn03141), EC 6.3.2.10
   ATP + Ala-Ala + UDP-N-acetylmuramoyl-L-alanyl-gamma-D-glutamyl-L-lysine => ADP + Phosphate + H+ + UDPMurAc(oyl-L-Ala-D-gamma-Glu-L-Lys-D-Ala-D-Ala)  (cytosol)

3. UDPMurAc(oyl-L-Ala-D-gamma-Glu-L-Lys-D-Ala-D-Ala):undecaprenyl- (rxn03903), EC 2.7.8.13
   Undecaprenylphosphate + UDPMurAc(oyl-L-Ala-D-gamma-Glu-L-Lys-D-Ala-D-Ala) <=> UMP + MurAc(oyl-L-Ala-D-gamma-Glu-L-Lys-D-Ala-D-Ala)-diphospho- undecaprenol  (cytosol)

4. UDPMurAc(oyl-L-Ala-D-gamma-Glu-L-Lys-D-Ala-D-Ala):undecaprenyl- (rxn03904), EC 2.7.8.13
   Undecaprenylphosphate + UDP-N-acetylmuramoyl-L-alanyl-D-glutamyl-6-carboxy-L-lysyl-D-alanyl- D-alanine <=> UMP + Undecaprenyl-diphospho-N-acetylmuramoyl-L-alanyl-D-glutamyl-meso-2-6-diaminopimeloyl-D-alanyl-D-alanine  (cytosol)

5. UDP-N-acetylglucosamine-N-acetylmuramyl-(pentapeptide)pyrophosphoryl-undecaprenol N-acetylglucosamine transferase (rxn03408), EC 2.4.1.227
   UDP-N-acetylglucosamine + Undecaprenyl-diphospho-N-acetylmuramoyl-L-alanyl-D-glutamyl-meso-2-6-diaminopimeloyl-D-alanyl-D-alanine <=> UDP + Undecaprenyl-diphospho-N-acetylmuramoyl--N-acetylglucosamine-L-ala-D-glu-meso-2-6-diaminopimeloyl-D-ala-D-ala  (cytosol)

6. UDP-N-acetylglucosamine-N-acetylmuramyl-(pentapeptide)pyrophosphoryl-undecaprenol N-acetylglucosamine transferase (rxn03933), EC 2.4.1.227
   UDP-N-acetylglucosamine + MurAc(oyl-L-Ala-D-gamma-Glu-L-Lys-D-Ala-D-Ala)-diphospho- undecaprenol <=> UDP + Undecaprenyl-diphospho-N-acetylmuramoyl-(N-acetylglucosamine)-L-alanyl-gamma-D-glutamyl-L-lysyl-D-alanyl-D-alanine  (cytosol)

7. Undecaprenyl-diphospho-N-acetylmuramoyl-(N-acetylglucosamine)- (rxn03407), EC 6.3.1.2
   ATP + NH3 + Undecaprenyl-diphospho-N-acetylmuramoyl-(N-acetylglucosamine)-L-alanyl-gamma-D-glutamyl-L-lysyl-D-alanyl-D-alanine => ADP + Phosphate + H+ + Undecaprenyl-diphospho-N-acetylmuramoyl-(N-acetylglucosamine)-L-alanyl-D-isoglutaminyl-L-lysyl-D-alanyl-D-alanine  (cytosol)

8. Undecaprenyl-diphosphate phosphohydrolase (rxn03901), EC 3.6.1.27
   H2O + Bactoprenyl diphosphate => Phosphate + H+ + Undecaprenylphosphate  (cytosol)

9. glycyl-tRNA:undecaprenyl-diphospho-N-acetylmuramoyl-(N-acetylglucosamine)-L-alanyl-D-isoglutaminyl-L-lysyl-(glycyl)-D-alanyl-D-alanine glycyltransferase (rxn14147), EC 2.3.2.-
   2 Glycyl-tRNA(Gly) + Und-PP-MurNAc-(GlcNAc)-L-Ala-D-isoglutaminyl-L-Lys-(Gly)-D-Ala-D-Ala <=> 2 tRNA(Gly) + Und-PP-MurNAc-(GlcNAc)-L-Ala-D-isoglutaminyl-L-Lys-(Gly)3-D-Ala-D-Ala  (cytosol)